Path2Models BMID000000141912: Folate biosynthesis
Organism: Chlorobaculum parvum (strain NCIB 8327)
22 reactions and 21 genes.
The model assigns no subsystems; reactions are grouped by the KEGG pathway of their KEGG reaction, so a group may be only a fragment of its pathway. Arrows are two-way because the pipeline did not curate directions.

1. chorismate:L-glutamine aminotransferase (MNXR30623_i), EC 2.6.1.85
   chorismate(2-) + L-glutamine zwitterion ⇌ 4-amino-4-deoxychorismate(1-) + L-glutamate  (intracellular)
   Genes: Cpar_0480 or MetaCyc_GH95_495_MONOMER or MetaCyc_GH95_788_MONOMER

2. 4-amino-4-deoxychorismate pyruvate-lyase (MNXR467_i), EC 4.1.3.38
   H(+) + pyruvate + 4-aminobenzoate ⇌ 4-amino-4-deoxychorismate(1-)  (intracellular)
   Genes: Cpar_0480 or MetaCyc_GH95_2130_MONOMER

3. Tetrahydrofolyl-[Glu](n):L-glutamate gamma-ligase (ADP-forming) (MNXR36005_i), EC 6.3.2.17
   Tetrahydrofolyl-[Glu](n) + ATP + L-glutamate ⇌ Tetrahydrofolyl-[Glu](n) + ADP + phosphate  (intracellular)
   Genes: Cpar_1771

4. Tetrahydrofolate:L-glutamate gamma-ligase (ADP-forming) (MNXR55940_i), EC 6.3.2.17
   ATP + (6S)-5,6,7,8-tetrahydrofolate + L-glutamate ⇌ a tetrahydrofolate-glutamate + ADP + phosphate  (intracellular)
   Genes: Cpar_1771

5. 7,8-dihydropteroate:L-glutamate ligase (ADP-forming) (MNXR32670_i), EC 6.3.2.12, 6.3.2.17
   H(+) + dihydrofolate(2-) + ADP + phosphate ⇌ ATP + L-glutamate + 7,8-dihydropteroate  (intracellular)
   Genes: Cpar_1771 or MetaCyc_GH95_1817_MONOMER

6. 2-amino-4-hydroxy-6-hydroxymethyl-7,8-dihydropteridine-diphosphate:4-aminobenzoate 2-amino-4-hydroxydihydropteridine-6-methenyltransferase (MNXR55231_i), EC 2.5.1.15
   2-Amino-4-hydroxy-6-hydroxymethyl-7,8-dihydropteridine diphosphate + 4-aminobenzoate ⇌ diphosphate(3-) + 7,8-dihydropteroate  (intracellular)
   Genes: Cpar_0486 or MetaCyc_GH95_501_MONOMER

7. 2-amino-4-hydroxy-6-hydroxymethyl-7,8-dihydropteridine:4-aminobenzoate 2-amino-4-hydroxydihydropteridine-6-methenyltransferase (MNXR1587_i), EC 2.5.1.15
   H2O + 7,8-dihydropteroate ⇌ 4-aminobenzoate + 2-amino-6-(hydroxymethyl)-7,8-dihydropteridin-4-ol  (intracellular)
   Genes: Cpar_0486

8. ATP:2-amino-4-hydroxy-6-hydroxymethyl-7,8-dihydropteridine 6'-pyrophosphotransferase (MNXR55638_i), EC 2.7.6.3
   H(+) + 2-Amino-4-hydroxy-6-hydroxymethyl-7,8-dihydropteridine diphosphate + AMP ⇌ ATP + 2-amino-6-(hydroxymethyl)-7,8-dihydropteridin-4-ol  (intracellular)
   Genes: Cpar_0274 or MetaCyc_GH95_288_MONOMER

9. 2-amino-4-hydroxy-6-(D-erythro-1,2,3-trihydroxypropyl)-7,8-dihydropteridine glycolaldehyde-lyase (MNXR1567_i), EC 4.1.2.25
   7,8-dihydroneopterin ⇌ glycolaldehyde + 2-amino-6-(hydroxymethyl)-7,8-dihydropteridin-4-ol  (intracellular)
   Genes: Cpar_0275 or MetaCyc_GH95_289_MONOMER

10. GTP 8,9-lyase (cyclic pyranopterin monophosphate-forming) (MNXR61132_i), EC 4.1.99.18
   H2O + GTP ⇌ diphosphate(3-) + cyclic pyranopterin monophosphate hydrate  (intracellular)
   Genes: Cpar_1349

11. R04638 (MNXR1717_i), EC 3.6.1.-, 3.6.1.n4
   H2O + 7,8-dihydroneopterin 3'-triphosphate(4-) ⇌ H(+) + diphosphate(3-) + 7,8-dihydroneopterin 3'-phosphate(2-)  (intracellular)

12. R04621 (MNXR1716_i), EC 3.6.1.-
   phosphate + 7,8-dihydroneopterin ⇌ 7,8-dihydroneopterin 3'-phosphate(2-) + H2O  (intracellular)

13. GTP 8,9-hydrolase (MNXR59148_i), EC 3.5.4.16
   H(+) + H2O + GTP ⇌ Formamidopyrimidine nucleoside triphosphate  (intracellular)
   Genes: Cpar_1293

14. formamidopyrimidine nucleoside triphosphate amidohydrolase (MNXR59764_i), EC 3.5.4.16
   H2O + Formamidopyrimidine nucleoside triphosphate ⇌ 2 H(+) + formate + triaminopyrimidine triphosphate  (intracellular)
   Genes: Cpar_1293

15. 2,5-Diaminopyrimidine nucleoside triphosphate mutase (MNXR59765_i), EC 3.5.4.16
   H(+) + triaminopyrimidine triphosphate ⇌ 2,5-Diamino-6-(5'-triphosphoryl-3',4'-trihydroxy-2'-oxopentyl)- amino-4-oxopyrimidine  (intracellular)
   Genes: Cpar_1293

16. 2-Amino-4-hydroxy-6-(erythro-1,2,3-trihydroxypropyl) dihydropteridine triphosphate hydrolase (MNXR59688_i), EC 3.5.4.16
   H(+) + H2O + 7,8-dihydroneopterin 3'-triphosphate(4-) ⇌ 2,5-Diamino-6-(5'-triphosphoryl-3',4'-trihydroxy-2'-oxopentyl)- amino-4-oxopyrimidine  (intracellular)
   Genes: Cpar_1293

17. 7-carboxy-7-carbaguanine:ammonia ligase (ADP-forming) (MNXR19155_i), EC 6.3.4.20
   H(+) + H2O + 7-cyano-7-deazaguanine + ADP + phosphate ⇌ NH4(+) + ATP + 7-carboxy-7-deazaguanine  (intracellular)
   Genes: Cpar_1364

18. 6-carboxy-5,6,7,8-tetrahydropterin ammonia-lyase (MNXR61298_i), EC 4.3.99.3
   H(+) + 6-carboxy-5,6,7,8-tetrahydropterin ⇌ NH4(+) + 7-carboxy-7-deazaguanine  (intracellular)
   Genes: Cpar_1718

19. 7-aminomethyl-7-carbaguanine:NADP+ oxidoreductase (MNXR8748_i), EC 1.7.1.13
   3 H(+) + 7-cyano-7-deazaguanine + 2 NADPH ⇌ 7-ammoniomethyl-7-deazaguanine + 2 NADP(+)  (intracellular)
   Genes: Cpar_0550 or MetaCyc_GH95_565_MONOMER

20. 5,6,7,8-tetrahydrofolate:NADP+ oxidoreductase (MNXR1561_i), EC 1.5.1.3
   H(+) + dihydrofolate(2-) + NADPH ⇌ NADP(+) + (6S)-5,6,7,8-tetrahydrofolate  (intracellular)
   Genes: MetaCyc_GH95_707_MONOMER

21. 2-amino-4-hydroxy-6-(erythro-1,2,3-trihydroxypropyl) dihydropteridine triphosphate lyase (MNXR4511_i), EC 4.2.3.12
   H(+) + triphosphate(4-) + 6-pyruvoyl-5,6,7,8-tetrahydropterin ⇌ H(+) + 7,8-dihydroneopterin 3'-triphosphate(4-)  (intracellular)
   Genes: Cpar_1292 or Cpar_1357

22. 7,8-dihydroneopterin 3'-triphosphate acetaldehyde-lyase (6-carboxy-5,6,7,8-tetrahydropterin and triphosphate-forming) (MNXR19140_i), EC 4.1.2.50
   H(+) + H2O + 7,8-dihydroneopterin 3'-triphosphate(4-) ⇌ 2 H(+) + 6-carboxy-5,6,7,8-tetrahydropterin + triphosphate(4-) + acetaldehyde  (intracellular)
   Genes: Cpar_1292 or Cpar_1357